One subsystem of 2702.166 (emmamglass/bacterialvaginosis_interactions), a genome-scale metabolic model of Gardnerella vaginalis: 64 reactions.
The model file names no subsystems; reactions are grouped by the subsystem or pathway that their identifiers have in BiGG, VMH, KEGG or MetaCyc, so a group may be only a fragment of its pathway.

1. catechol transport via diffusion ( periplasm)
   Catechol [extracellular] <=> Catechol [cytosol]

2. Tetrathionate Reductase
   Tetrathionate [extracellular] + methymenaquinol 7 [extracellular] <=> methylmenaquinone 7 [cytosol] + 2 H2S2O3 [cytosol]

3. Co(III) Reductase: S. oneidensis
   2 Co3+ [extracellular] + methymenaquinol 7 [extracellular] <=> 2 H+ [cytosol] + 2 Co2+ [cytosol] + methylmenaquinone 7 [cytosol]

4. Rxnbwi-115367.Ce
   Co2+ [extracellular] + H2O [extracellular] + ATP [cytosol] <=> ADP [cytosol] + Phosphate [cytosol] + H+ [cytosol] + Co2+ [cytosol]

5. Fe (III) Reductase (methylmenaquinone 7: 2H per 2 e-)
   2 fe3 [extracellular] + methymenaquinol 7 [extracellular] <=> 2 Fe2+ [cytosol] + 2 H+ [cytosol] + methylmenaquinone 7 [cytosol]

6. Sulfite Reductase (methylmenaquinone)
   Sulfite [extracellular] + 3 methymenaquinol 7 [extracellular] <=> 3 H2O [cytosol] + H2S [cytosol] + 3 methylmenaquinone 7 [cytosol]

7. dAMP transport via diffusion (extracellular to periplasm)
   dAMP [extracellular] <=> dAMP [cytosol]

8. Transport of dethiobiotin, mitochondrial
   Dethiobiotin [extracellular] <=> Dethiobiotin [cytosol]

9. magnesium transport in/out via permease (no H+), EC 1.A.35.-.-
   Mg [extracellular] <=> Mg [cytosol]

10. L-Prolinylglycine transport via diffusion (extracellular to periplasm)
   L-Prolinylglycine [extracellular] <=> L-Prolinylglycine [cytosol]

11. Mitochondrial thiamine pyrophosphate carrier 1
   TPP [extracellular] <=> TPP [cytosol]

12. D-alanyl-D-alanine (DalaDala) transport via diffusion (extracellular to periplasm)
   Ala-Ala [extracellular] <=> Ala-Ala [cytosol]

13. 3-methyl-2-oxobutanoate transport, diffusion, mitochondrial
   3-Methyl-2-oxobutanoate [extracellular] <=> 3-Methyl-2-oxobutanoate [cytosol]

14. sulfate transport exchange via proton symport
   H+ [extracellular] + Sulfite [extracellular] <=> H+ [cytosol] + Sulfite [cytosol]

15. Dipeptide transport (gly-met)
   gly-L-met [extracellular] <=> gly-L-met [cytosol]

16. -
   Malonyl-CoA [extracellular] <=> Malonyl-CoA [cytosol]

17. Dipeptide transport via ABC system (ala-gln)
   L-ala-L-gln [extracellular] + H2O [extracellular] + ATP [cytosol] <=> L-ala-L-gln [cytosol] + ADP [cytosol] + Phosphate [cytosol] + H+ [cytosol]

18. Dipeptide transport (ala-gln)
   L-ala-L-gln [extracellular] <=> L-ala-L-gln [cytosol]

19. fatty acid peroxisomal transport via ABC system
   Tetradecenoyl-CoA [extracellular] + H2O [extracellular] + ATP [cytosol] <=> Tetradecenoyl-CoA [cytosol] + ADP [cytosol] + Phosphate [cytosol] + H+ [cytosol]

20. Chloride/Proton Antiport
   2 Cl- [extracellular] + H+ [extracellular] <=> H+ [cytosol] + 2 Cl- [cytosol]

21. LalaDgluMdapDala (pentapeptide) transport via diffusion (extracellular to periplasm)
   L-alanine-D-glutamate-meso-2,6-diaminoheptanedioate-D-alanine [extracellular] <=> L-alanine-D-glutamate-meso-2,6-diaminoheptanedioate-D-alanine [cytosol]

22. farnesyl diphosphate transport (mitochondrial)
   Farnesyldiphosphate [extracellular] <=> Farnesyldiphosphate [cytosol]

23. sphinganine 1-phosphate endoplasmic reticular transport
   Sphinganine 1-phosphate [extracellular] <=> Sphinganine 1-phosphate [cytosol]

24. malate/oxaloacetate shuttle
   Oxaloacetate [extracellular] + L-Malate [extracellular] <=> Oxaloacetate [cytosol] + L-Malate [cytosol]

25. JM_Cre_733
   Citrate [extracellular] + Oxaloacetate [extracellular] + H+ [extracellular] <=> Citrate [cytosol] + Oxaloacetate [cytosol] + H+ [cytosol]

26. ATP phosphohydrolase (disaccharide-importing), EC 3.6.3.18
   Cellotetraose [extracellular] + H2O [extracellular] + ATP [cytosol] => ADP [cytosol] + Phosphate [cytosol] + H+ [cytosol] + Cellotetraose [cytosol]

27. manganese transport in via permease (no H+)
   Mn2+ [extracellular] <=> Mn2+ [cytosol]

28. Dipeptide transport (ala-his)
   L-ala-L-his [extracellular] <=> L-ala-L-his [cytosol]

29. TRANS-RXN0-480.cp
   Selenocysteine [extracellular] <=> Selenocysteine [cytosol]

30. Intracellular_FADH2_transport
   FADH2 [extracellular] <=> FADH2 [cytosol]

31. calcium (Ca+2) transport via diffusion (extracellular to periplasm)
   Ca2+ [extracellular] <=> Ca2+ [cytosol]

32. fructoselysine transporter via diffusion (extracellular)
   fructoselysine [extracellular] <=> fructoselysine [cytosol]

33. Fructoselysine transport via proton symport (periplasm)
   fructoselysine [extracellular] + H+ [extracellular] <=> H+ [cytosol] + fructoselysine [cytosol]

34. Dipeptide transport (gly-asn)
   gly-L-asn [extracellular] <=> gly-L-asn [cytosol]

35. fatty acid peroxisomal transport
   tetracosanoate [extracellular] <=> tetracosanoate [cytosol]

36. 5-Methyltetrahydrofolate mitochondrial transport via diffusion
   5-Methyltetrahydrofolate [extracellular] <=> 5-Methyltetrahydrofolate [cytosol]

37. UDP-N-acetyl-D-glucosamine transport via diffusion (extracellular to periplasm)
   UDP-N-acetylglucosamine [extracellular] <=> UDP-N-acetylglucosamine [cytosol]

38. 3-Methyl-2-oxopentanoate transport, diffusion, mitochondrial
   3MOP [extracellular] <=> 3MOP [cytosol]

39. Oxaloacetate Decarboxylase (na pump)
   2 Na+ [extracellular] + Oxaloacetate [extracellular] + H+ [extracellular] <=> 2 Na+ [cytosol] + CO2 [cytosol] + Pyruvate [cytosol]

40. squalene endoplamic reticular transport
   Supraene [extracellular] <=> Supraene [cytosol]

41. Dipeptide transport (ala-leu)
   L-ala-L-leu [extracellular] <=> L-ala-L-leu [cytosol]

42. L-cystine transport via ABC system, EC 3.A.1.3.-
   L-Cystine [extracellular] + H2O [extracellular] + ATP [cytosol] => ADP [cytosol] + Phosphate [cytosol] + H+ [cytosol] + L-Cystine [cytosol]

43. all-trans-Octaprenyl diphosphate
   Farnesylfarnesylgeraniol [extracellular] <=> Farnesylfarnesylgeraniol [cytosol]

44. TRANS-RXN0-479.cp
   Selenite [extracellular] + H2O [extracellular] + ATP [cytosol] <=> ADP [cytosol] + Phosphate [cytosol] + H+ [cytosol] + Selenite [cytosol]

45. sodium independent glutamine/arginine exchange
   L-Arginine [extracellular] + L-Glutamine [extracellular] <=> L-Arginine [cytosol] + L-Glutamine [cytosol]

46. Cotransport of L-histidine and H+
   2 H+ [extracellular] + 2 L-Histidine [extracellular] <=> 2 H+ [cytosol] + 2 L-Histidine [cytosol]

47. NADH dehydrogenase (ubiquinone-8 & 3.5 protons)
   10 Ubiquinone-8 [extracellular] + 10 NADH [cytosol] + 45 H+ [extracellular] <=> 10 Ubiquinol-8 [cytosol] + 10 NAD [cytosol] + 35 H+ [cytosol]

48. Cotransport of L-phenylalanine and H+
   2 L-Phenylalanine [extracellular] + 2 H+ [extracellular] <=> 2 L-Phenylalanine [cytosol] + 2 H+ [cytosol]

49. L-lysine transport via diffusion (extracellular to periplasm)
   L-Lysine [extracellular] <=> L-Lysine [cytosol]

50. -
   L-Glutamate [extracellular] + L-Proline [extracellular] <=> L-Glutamate [cytosol] + L-Proline [cytosol]

51. Aspartate-glutamate transporter
   L-Glutamate [extracellular] + L-Aspartate [extracellular] <=> L-Glutamate [cytosol] + L-Aspartate [cytosol]

52. Glucose dehydrogenase (ubiquinone-8 as acceptor) (periplasm)
   H2O [extracellular] + D-Glucose [extracellular] + Ubiquinone-8 [extracellular] => H+ [cytosol] + GLCN [cytosol] + Ubiquinol-8 [cytosol]

53. Cotransport of L-leucine and H+
   2 H+ [extracellular] + 2 L-Leucine [extracellular] <=> 2 H+ [cytosol] + 2 L-Leucine [cytosol]

54. Cotransport of L-cysteine and H+
   2 H+ [extracellular] + 2 L-Cysteine [extracellular] <=> 2 H+ [cytosol] + 2 L-Cysteine [cytosol]

55. Cotransport of L-serine and H+
   2 L-Serine [extracellular] + 2 H+ [extracellular] <=> 2 L-Serine [cytosol] + 2 H+ [cytosol]

56. Nonpolar-Amino-Acid-Transporting Atpase, EC 3.6.3.22
   L-Isoleucine [extracellular] + H2O [extracellular] + ATP [cytosol] => ADP [cytosol] + Phosphate [cytosol] + H+ [cytosol] + L-Isoleucine [cytosol]

57. Cotransport of L-methionine and H+
   2 L-Methionine [extracellular] + 2 H+ [extracellular] <=> 2 L-Methionine [cytosol] + 2 H+ [cytosol]

58. Trans-Rxnbwi-115637.Ce.Maizeexp.Tyr_Tyr, EC 2.A.3.1.-
   L-Tyrosine [extracellular] + H+ [extracellular] <=> H+ [cytosol] + L-Tyrosine [cytosol]

59. Cotransport of L-alanine and H+
   2 L-Alanine [extracellular] + 2 H+ [extracellular] <=> 2 L-Alanine [cytosol] + 2 H+ [cytosol]

60. tryptophan uptake
   L-Tryptophan [extracellular] <=> L-Tryptophan [cytosol]

61. Trans-Rxnbwi-115637.Ce.Maizeexp.Val_Val
   H+ [extracellular] + L-Valine [extracellular] <=> H+ [cytosol] + L-Valine [cytosol]

62. Cotransport of L-glycine and H+
   2 Glycine [extracellular] + 2 H+ [extracellular] <=> 2 Glycine [cytosol] + 2 H+ [cytosol]

63. Trans-Rxnbwi-115637.Ce.Maizeexp.Asn_Asn
   H+ [extracellular] + L-Asparagine [extracellular] <=> H+ [cytosol] + L-Asparagine [cytosol]

64. L-threonine transport via diffusion (extracellular to periplasm)
   L-Threonine [extracellular] <=> L-Threonine [cytosol]

Subsystem: Transport